A KEGG organism pathway
Organism: Kushneria marisflavi (Prokaryotes > Bacteria > other Gammaproteobacteria > Kushneria)
The steps and any description are KEGG's general ones. This genome's genes are matched to them by orthology.

Reaction sequence 1 (genes listed for only part of it):
1. Sulfate => Adenylyl sulfate. ATP + Sulfate <=> Diphosphate + Adenylyl sulfate (R00529, EC 2.7.7.4). Catalysed by sulfate adenylyltransferase subunit 1: B9H00_13980; sulfate adenylyltransferase subunit 2: B9H00_13975.
2. Adenylyl sulfate => 3'-Phosphoadenylyl sulfate. Reaction R00509. No gene is listed for this step.
3. 3'-Phosphoadenylyl sulfate => Sulfite. Thioredoxin + 3'-Phosphoadenylyl sulfate <=> Thioredoxin disulfide + Sulfite + Adenosine 3',5'-bisphosphate (R02021, EC 1.8.4.8). Catalysed by phosphoadenosine phosphosulfate reductase: B9H00_14690.
4. Sulfite => Hydrogen sulfide. Hydrogen sulfide + 3 NADP+ + 3 H2O <=> Sulfite + 3 NADPH + 3 H+ (R00858, EC 1.8.1.2). Catalysed by sulfite reductase (NADPH) flavoprotein alpha-component: B9H00_01805; sulfite reductase (NADPH) hemoprotein beta-component: B9H00_01810.

Further reactions:
  Hydrogen sulfide => L-Cysteine. O-Acetyl-L-serine + Hydrogen sulfide <=> L-Cysteine + Acetate (R00897, EC 2.5.1.47). Catalysed by cysteine synthase: B9H00_14635.
  Links Tetrathionate and Thiosulfate. Tetrathionate + 2 e- <=> 2 Thiosulfate (R10150). Catalysed by tetrathionate reductase subunit B: B9H00_09835.

The pathway described above: Sulfur cycle - Kushneria marisflavi
KEGG pathway kma01320
Class: Pathway map

Sulfur is one of the six most common chemical elements CHNOPS that constitute living organisms. This map shows a biogeochemical cycle of sulfur compounds and how different microorganisms are responsible for chemical transformations under different environments including atmospheric, hydrospheric and lithospheric environments. Details of chemical reactions and responsible enzymes are shown in map00920 for Sulfur metabolism. Here chemical transformations are represented by KEGG modules, including sulfur reduction from elemental sulfur to hydrogen sulfide by sulfur-reducing bacteria and archaea, sulfide oxidation from hydrogen sulfide to elemental sulfur by sulfur-oxidizing phototrophs, sulfur oxidataion from thiosulfate to sulfate by sulfur-oxidizing chemotrophs, dissimilatory sulfate reduction by sulfate-reducing bacteria and archaea, and assimilatory sulfate reduction by both prokaryotes and eukaryotes excluding animals.

Modules complete in this genome:
  Cysteine biosynthesis, serine => cysteine (M00021)
